One subsystem of Model Exported from COBRA Toolbox (emilpaulitz/PCM), a genome-scale metabolic model of an organism or community that the file does not name: 3 reactions and 2 genes.

1. 1D-myo-inositol-3-phosphate lyase (isomerizing), EC 5.5.1.4
   D-Glucose 6-phosphate + 0.448197 prot_standard => 1D-myo-Inositol 3-phosphate  (chloroplast)

2. 1D-myo-inositol 3-phosphate phosphohydrolase, EC 3.1.3.25
   H2O, water + 1D-myo-Inositol 3-phosphate + 0.0419206 prot_Q94F00 => Orthophosphate + 2 H+, proton + myo-Inositol  (chloroplast)
   Genes: At1g31190
   Note: Imported from aragem model, gpr from Uniprot

3. 1D-myo-inositol 3-phosphate phosphohydrolase, EC 3.1.3.25
   H2O, water + 1D-myo-Inositol 3-phosphate + 0.03963 prot_Q6NPM8 => Orthophosphate + 2 H+, proton + myo-Inositol  (chloroplast)
   Genes: At4g39120
   Note: Imported from aragem model, gpr from Uniprot

Genes: At1g31190, At4g39120

Subsystem: MetaCyc:myo-inositol biosynthesis